100886.328 (emmamglass/ProbioticsAndWomensHealth): genome-scale metabolic model of Catenibacterium mitsuokai
File 100886.328.sbml in the GitHub repository emmamglass/ProbioticsAndWomensHealth.

The model has 948 reactions, 1034 metabolites and 750 genes. Metabolites by compartment: cytosol 983, extracellular 51.
The model file names no subsystems; reactions are grouped by the subsystem or pathway that their identifiers have in BiGG, VMH, KEGG or MetaCyc, so a group may be only a fragment of its pathway.

Subsystems (reactions, genes):
- Reactions with no subsystem: 82, 110
- Purine metabolism: 71, 74
- Pyrimidine metabolism: 65, 42
- Exchange and demand reactions: 52, 0
- Transport: 43, 0
- Fatty acid biosynthesis: 35, 19
- Glycolysis / Gluconeogenesis: 25, 60
- Arginine and proline metabolism: 24, 25
- Cysteine and methionine metabolism: 24, 34
- Glycine, serine and threonine metabolism: 19, 23
- Metabolism of xenobiotics by cytochrome P450: 19, 1
- Phenylalanine, tyrosine and tryptophan biosynthesis: 17, 17
- Galactose metabolism: 16, 32
- Valine, leucine and isoleucine biosynthesis: 16, 9
- Pentose phosphate pathway: 16, 21
- One carbon pool by folate: 16, 12
- Nicotinate and nicotinamide metabolism: 15, 18
- Fatty acid elongation: 15, 4
- Valine, leucine and isoleucine degradation: 15, 8
- Amino sugar and nucleotide sugar metabolism: 14, 19
- Lysine biosynthesis: 13, 23
- Starch and sucrose metabolism: 13, 22
- Pantothenate and CoA biosynthesis: 13, 11
- Histidine metabolism: 12, 16
- Alanine, aspartate and glutamate metabolism: 12, 21
- Glycerophospholipid metabolism: 12, 16
- Terpenoid backbone biosynthesis: 11, 9
- Fructose and mannose metabolism: 10, 36
- Vitamin B6 metabolism: 10, 7
- Porphyrin and chlorophyll metabolism: 10, 15
- Phenylalanine metabolism: 9, 17
- Glyoxylate and dicarboxylate metabolism: 9, 14
- Drug metabolism - other enzymes: 9, 9
- Pyruvate metabolism: 8, 11
- Thiamine metabolism: 8, 8
- Glycerolipid metabolism: 8, 11
- Ubiquinone and other terpenoid-quinone biosynthesis: 7, 7
- Selenocompound metabolism: 7, 18
- Methane metabolism: 7, 11
- Folate biosynthesis: 6, 5
- Peptidoglycan biosynthesis: 6, 8
- Glucosinolate biosynthesis: 6, 1
- Tryptophan metabolism: 5, 5
- Citrate cycle (TCA cycle): 5, 5
- Ascorbate and aldarate metabolism: 5, 5
- Propanoate metabolism: 5, 9
- Aminobenzoate degradation: 5, 7
- Nitrogen metabolism: 4, 8
- Riboflavin metabolism: 4, 29
- Fatty Acid Degradation: 4, 5
- Chloroalkane and chloroalkene degradation: 4, 4
- Tyrosine metabolism: 4, 4
- Primary bile acid biosynthesis: 4, 1
- Limonene and pinene degradation: 3, 4
- Benzoate degradation: 3, 5
- Butanoate metabolism: 3, 2
- Lipopolysaccharide biosynthesis: 3, 3
- D-Glutamine and D-glutamate metabolism: 3, 3
- Nitrotoluene degradation: 3, 1
- Monoterpenoid biosynthesis: 3, 1
- Sulfur metabolism: 3, 3
- Aminoacyl-tRNA biosynthesis: 2, 4
- Caprolactam degradation: 2, 4
- beta-Alanine metabolism: 2, 2
- Naphthalene degradation: 2, 2
- Butirosin and neomycin biosynthesis: 2, 3
- Glutathione metabolism: 2, 1
- Sphingolipid metabolism: 2, 3
- Lysine degradation: 2, 1
- D-Arginine and D-ornithine metabolism: 2, 1
- molybdenum cofactor biosynthesis: 2, 5
- D-Alanine metabolism: 2, 3
- Biotin metabolism: 2, 2
- Carbon fixation in photosynthetic organisms: 2, 4
- Phenylpropanoid biosynthesis: 2, 3
- Cyanoamino acid metabolism: 2, 2
- Pentose and glucuronate interconversions: 2, 2
- Taurine and hypotaurine metabolism: 2, 3
- Ether lipid metabolism: 2, 1
- Inositol phosphate metabolism: 1, 3
- glycerol degradation V: 1, 2
- Carbon fixation pathways in prokaryotes: 1, 1
- unsaturated, even numbered fatty acid beta-oxidation: 1, 1
- Streptomycin biosynthesis: 1, 9
- Steroid hormone biosynthesis: 1, 1
- Glycosphingolipid biosynthesis - ganglio series: 1, 5
- Drug metabolism - cytochrome P450: 1, 1
- Biosynthesis of ansamycins: 1, 3
- Biosynthesis of unsaturated fatty acids: 1, 6
- lactose degradation II: 1, 2
- superpathway of (Kdo)2-lipid A biosynthesis: 1, 2
- Carotenoid biosynthesis: 1, 1
- mannosylfructose biosynthesis: 1, 1
- trehalose degradation I (low osmolarity): 1, 1
- cyanate degradation: 1, 2
- Chlorocyclohexane and chlorobenzene degradation: 1, 1
- Geraniol degradation: 1, 1
- Steroid biosynthesis: 1, 1
- enterobacterial common antigen biosynthesis: 1, 2
- Phosphonate and phosphinate metabolism: 1, 1
- superpathway of seleno-compound metabolism: 1, 1
- S-methyl-5'-thioadenosine degradation III: 1, 1
- Styrene degradation: 1, 2
- citrate lyase activation: 1, 1
- L-methionine biosynthesis IV (archaea): 1, 0
- L-proline biosynthesis II (from arginine): 1, 0
- assimilatory sulfate reduction II: 1, 0
- L-lysine biosynthesis I: 1, 0
- iron reduction and absorption: 1, 0
- hydrogen production I: 1, 0
- 1,3-propanediol biosynthesis (engineered): 1, 0
- nitrogen fixation II (flavodoxin): 1, 0
- nitrite-dependent anaerobic methane oxidation: 1, 0

Biomass reaction Biomass Reaction: 0.4 Protein biosynthesis + 0.15 RNA transcription + 0.05 DNA replication + 0.05 Lipid + 0.2 Cofactor Pool + 20 H2O + 20 ATP => Biomass + 20 ADP + 20 Phosphate